L-lysine biosynthesis I in an organism or community that the file does not name
Subsystem of output_orthofinder_from_IAI1 (PaulineGHG/aucomana), a genome-scale metabolic model of an organism or community that the file does not name. It holds 9 reactions and 12 genes.

reaction | equation | compartment | EC | gene rule | PMID
ASPARTATE-SEMIALDEHYDE-DEHYDROGENASE-RXN: aspartate-semialdehyde dehydrogenase, NAD(P)-binding | NADP+ + L-aspartate 4-semialdehyde + phosphate <=> L-aspartyl-4-phosphate + NADPH + H+ | cytosol | - | CP000802_1_3635 | -
ASPARTATEKIN-RXN: fused aspartokinase I; homoserine dehydrogenase I | L-aspartate + ATP => L-aspartyl-4-phosphate + ADP | cytosol | - | (CP000802_1_4173) or (CP000802_1_0003) or (CP000802_1_4263) | -
DIHYDRODIPICSYN-RXN: dihydrodipicolinate synthase | pyruvate + L-aspartate 4-semialdehyde => (2S,4S)-4-hydroxy-2,3,4,5-tetrahydrodipicolinate + H2O + H+ | cytosol | - | CP000802_1_2599 | -
RXN-14014: dihydrodipicolinate reductase | (2S,4S)-4-hydroxy-2,3,4,5-tetrahydrodipicolinate + NAD(P)H + H+ => (S)-2,3,4,5-tetrahydrodipicolinate + NAD(P)+ + H2O | cytosol | - | CP000802_1_0033 | -
TETHYDPICSUCC-RXN: 2,3,4,5-tetrahydropyridine-2-carboxylate N-succinyltransferase | H2O + succinyl-CoA + (S)-2,3,4,5-tetrahydrodipicolinate => N-succinyl-2-amino-6-ketopimelate + CoA | cytosol | - | CP000802_1_0168 | -
SUCCINYLDIAMINOPIMTRANS-RXN: succinylornithine transaminase, PLP-dependent | L-glutamate + N-succinyl-2-amino-6-ketopimelate => 2-oxoglutarate + N-succinyl-L,L-2,6-diaminopimelate | cytosol | - | (CP000802_1_1823) or (CP000802_1_3558) | -
SUCCDIAMINOPIMDESUCC-RXN: N-succinyl-diaminopimelate deacylase | H2O + N-succinyl-L,L-2,6-diaminopimelate => L,L-diaminopimelate + succinate | cytosol | - | CP000802_1_2591 | -
DIAMINOPIMEPIM-RXN: diaminopimelate epimerase | L,L-diaminopimelate <=> meso-diaminopimelate | cytosol | - | CP000802_1_4034 | -
DIAMINOPIMDECARB-RXN: diaminopimelate decarboxylase, PLP-binding | meso-diaminopimelate + H+ => L-lysine + CO2 | cytosol | - | CP000802_1_2980 | -